2026093.4 (emmamglass/bacterialvaginosis_interactions): Glycerophospholipid metabolism
Organism: Bifidobacteriaceae bacterium NR016
8 reactions and 7 genes.
The model file names no subsystems; reactions are grouped by the subsystem or pathway that their identifiers have in BiGG, VMH, KEGG or MetaCyc, so a group may be only a fragment of its pathway.
Identifiers like gva:HMPREF0424_0805 are KEGG genes, often of other species, which seem to stand in for this genome's matching genes.

- CTP + 1,2-diacyl-sn-glycerol 3-phosphate ⇌ PPi + CDP-diacylglycerol in the cytosol. CTP:phosphatidate cytidyltransferase (EC 2.7.7.41), encoded by gva:HMPREF0424_0805.
- Phosphatidylglycerol + CDP-diacylglycerol ⇌ Cardiolipin + CMP + H+ in the cytosol. Cdp-Diacylglycerol:Phosphatidylglycerol 3-Phosphatidyltransferase (EC 2.7.8.-), encoded by gva:HMPREF0424_0802.
- 2 Phosphatidylglycerol ⇌ Glycerol + Cardiolipin in the cytosol. cardiolipin synthase (EC 2.7.8.-), encoded by xph:XppCFBP6546_13635.
- Glycerol-3-phosphate + CDP-diacylglycerol ⇌ Phosphatidylglycerophosphate + CMP + H+ in the cytosol. CDPdiacylglycerol:sn-glycerol-3-phosphate 3-phosphatidyltransferase (EC 2.7.8.5), encoded by gva:HMPREF0424_0840 or gva:HMPREF0424_1023.
- ps_BS + H+ ⇌ Phosphatidylethanolamine + CO2 in the cytosol. Phsophatidyl-L-serine carboxy-lyase (EC 4.1.1.65), encoded by tts:Ththe16_1193.
- NAD + Glycerol-3-phosphate ⇌ NADH + H+ + Glycerone-phosphate in the cytosol. 1.1.1.8-RXN (EC 1.1.1.94), encoded by gva:HMPREF0424_1234.
- NADP + Glycerol-3-phosphate ⇌ NADPH + H+ + Glycerone-phosphate in the cytosol. Glycerol-3-Phosphate Dehydrogenase (Nad(P)+)-(Nadp) (EC 1.1.1.94), encoded by gva:HMPREF0424_1234.
- CTP + Glycerol-3-phosphate ⇌ PPi + CDPglycerol in the cytosol. CTP:sn-glycerol-3-phosphate cytidylyltransferase (EC 2.7.7.39), no gene assigned.

Genes: gva:HMPREF0424_0805, tts:Ththe16_1193, gva:HMPREF0424_0802, gva:HMPREF0424_0840, gva:HMPREF0424_1023, xph:XppCFBP6546_13635, gva:HMPREF0424_1234